Haemophilus_parainfluenzae (ChildrenGutMicrobialGEMs): Exchange and demand reactions
Organism: Parahaemophilus parainfluenzae
122 reactions.

Boundary reactions, cytosol, enters the system: Protein biosynthesis; DNA replication; RNA transcription.
Boundary reactions, cytosol, both ways: 4-5-dihydroxy-2-3-pentanedione; glycogen(n-1); S-Adenosyl-4-methylthio-2-oxobutanoate; Biomass.
Boundary reactions, extracellular, both ways: H+; L-Aspartate; met-L-ala-L; Ala-Leu; Mg; Gly-Cys; L-methionine R-oxide; Choline; fe3; Citrate; Na+; L-Glutamate; D-Glucose; D-Mannose; Inosine; K+; Zn2+; Gly-Tyr; Sulfate; Fumarate; Spermidine; Dulcose; Mn2+; Guanosine; Cys-Gly; ala-L-glu-L; L-Methionine; Nitrate; gly-asp-L; D-Fructose; L-Malate; Glycerol-3-phosphate; Deoxyinosine; Salicin; H2S2O3; Deoxyadenosine; Ala-His; Nicotinamide ribonucleotide; Gly-Leu; L-Proline; Putrescine; Ornithine; ala-L-asp-L; D-Mannitol; Glycerol; (CH3)3NO; (CH3)3N; H2O; Phosphate; Taurine; Sorbitol; Ala-Gln; L-Valine; ocdca; HYXN; L-Serine; Succinate; Fe(III)dicitrate; PAN; Fe2+; Cytidine; Phenylpropanoate; Deoxyguanosine; 2-Oxoglutarate; Cl-; gly-glu-L; Formate; GLUM; Uridine; PPi; Thymidine; Gly-Gln; L-Isoleucine; gly-asn-L; Cytosine; L-Methionine S-oxide; L-Arginine; Ferrichrome; L-Lactate; Palmitate; L-alanylglycine; N-Acetyl-D-glucosamine; Deoxyuridine; Galactose; Gly-Met; Uracil; Cu2+; Adenosine; Co2+; TRHL; Sucrose; Gly-Phe; Thiamin; Urea; Maltose; ala-L-Thr-L; Myristic acid; D-Methionine; gly-pro-L; Cd2+; Ursin; L-Tyrosine; L-Leucine; Deoxycytidine; CO2; L-Lysine; LACT; L-Tryptophan; 5-Methylthio-D-ribose; L-Phenylalanine; L-Alanine; L-Histidine; L-Cysteine; Ca2+.
Boundary reactions, extracellular, leaves the system: O2.